One subsystem of SRR22360844_bin.10 (ParkinsonLab/Chicken_microbiome), a genome-scale metabolic model of an organism or community that the file does not name: 9 reactions and 1 gene.
The model file names no subsystems; reactions are grouped by the subsystem or pathway that their identifiers have in BiGG, VMH, KEGG or MetaCyc, so a group may be only a fragment of its pathway.

reaction | equation | compartment | EC | gene rule | PMID
D-Fructose 6-phosphate:D-glyceraldehyde-3-phosphate glycolaldehyde transferase | D-fructose-6-phosphate + Glyceraldehyde3-phosphate ⇌ D-Xylulose5-phosphate + D-Erythrose4-phosphate | cytosol | 2.2.1.1 | k141_32872_2504_4456 | -
Sedoheptulose-7-phosphate:D-glyceraldehyde-3-phosphate glycolaldehyde transferase | Glyceraldehyde3-phosphate + Sedoheptulose7-phosphate ⇌ ribose-5-phosphate + D-Xylulose5-phosphate | cytosol | 2.2.1.1 | k141_32872_2504_4456 | -
sedoheptulose-7-phosphate:D-glyceraldehyde-3-phosphate glycolaldehydetransferase | ribose-5-phosphate + Aminofructose 6-phosphate ⇌ Sedoheptulose7-phosphate + Iminoerythrose 4-phosphate | cytosol | 2.2.1.1 | k141_32872_2504_4456 | -
D-Sedoheptulose-7-phosphate:thiamin diphosphate glycolaldehydetransferase | Sedoheptulose7-phosphate + TPP ⇌ ribose-5-phosphate + 2-(1,2-Dihydroxyethyl)-TPP | cytosol | 2.2.1.1 | k141_32872_2504_4456 | -
D-xylulose-5-phosphate:thiamin diphosphate glycolaldehydetransferase | D-Xylulose5-phosphate + TPP ⇌ Glyceraldehyde3-phosphate + 2-(1,2-Dihydroxyethyl)-TPP | cytosol | 2.2.1.1 | k141_32872_2504_4456 | -
Sedoheptulose-7-phosphate:D-glyceraldehyde-3-phosphate glycolaldehyde transferase | Glyceraldehyde3-phosphate + Sedoheptulose7-phosphate ⇌ D-Xylulose5-phosphate + alpha-D-Ribose 5-phosphate | cytosol | 2.2.1.1 | k141_32872_2504_4456 | -
beta-D-Fructose 6-phosphate:D-glyceraldehyde-3-phosphate glycolaldehyde transferase | Glyceraldehyde3-phosphate + 6-O-phosphonato-beta-D-fructofuranose ⇌ D-Xylulose5-phosphate + D-Erythrose4-phosphate | cytosol | 2.2.1.1 | k141_32872_2504_4456 | -
sedoheptulose-7-phosphate:D-glyceraldehyde-3-phosphate glycolaldehydetransferase | Aminofructose 6-phosphate + alpha-D-Ribose 5-phosphate ⇌ Sedoheptulose7-phosphate + Iminoerythrose 4-phosphate | cytosol | 2.2.1.1 | k141_32872_2504_4456 | -
D-Sedoheptulose-7-phosphate:thiamin diphosphate glycolaldehydetransferase | Sedoheptulose7-phosphate + TPP ⇌ 2-(1,2-Dihydroxyethyl)-TPP + alpha-D-Ribose 5-phosphate | cytosol | 2.2.1.1 | k141_32872_2504_4456 | -

Subsystem: pentose phosphate pathway (non-oxidative branch) II